Organism: Mus musculus
Category: Metabolic
Propagated by homology from PW040028

Summary
A triglyceride (TG, triacylglycerol, TAG, or triacylglyceride) is an ester derived from glycerol and three fatty acids. Triglycerides are the main constituents of body fat in humans and other animals, as well as vegetable fat. They are also present in the blood to enable the bidirectional transference of adipose fat and blood glucose from the liver, and are a major component of human skin oils. (Wikipedia) De novo biosynthesis of triglycerides is also known as the phosphatidic acid pathway, and it is mainly associated with the liver and adipose tissue. All membrane-localized enzymes are coloured dark green in the image. First, dihydroxyacetone phosphate (or glycerone phosphate) from glycolysis is used by the cytosolic enzyme glycerol-3-phosphate dehydrogenase [NAD(+)] to synthesize sn-glycerol 3-phosphate. Second, the mitochondrial outer membrane enzyme glycerol-3-phosphate acyltransferase esterifies an acyl-group to the sn-1 position of sn-glycerol 3-phosphate to form 1-acyl-sn-glycerol 3-phosphate (lysophosphatidic acid or LPA). The next three steps are localized to the endoplasmic reticulum membrane. The enzyme 1-acyl-sn-glycerol-3-phosphate acyltransferase converts LPA into phosphatidic acid (1,2-diacyl-sn-glycerol 3-phosphate) by esterifying an acyl-group to the sn-2 position of the glycerol backbone. Next, magnesium-dependent phosphatidate phosphatase catalyzes the conversion of phosphatidic acid into diacylglycerol. Last, the enzyme diacylglycerol O-acyltransferase synthesizes triacylglycerol from diacylglycerol and a fatty acyl-CoA.

Proteins
Glycerol-3-phosphate dehydrogenase [NAD(+)], cytoplasmic (Gpd1, P13707)

Metabolites
Anteisopentacosanoyl-CoA; Anteisotridecanoyl-CoA; Coenzyme A; DG(a-25:0/a-13:0/0:0); Dihydroxyacetone phosphate; Glycerol 3-phosphate; Hydrogen Ion; LysoPA(a-25:0/0:0); NAD; NADH; Octanoyl-CoA; PA(a-25:0/a-13:0); Phosphate; TG(a-25:0/a-13:0/8:0); Water

Reactions among these elements
1. Dihydroxyacetone phosphate + NADH => Glycerol 3-phosphate + NAD; catalysed by Glycerol-3-phosphate dehydrogenase [NAD(+)], cytoplasmic (Gpd1)
2. Anteisopentacosanoyl-CoA + Glycerol 3-phosphate => Coenzyme A + LysoPA(a-25:0/0:0); catalysed by Glycerol-3-phosphate acyltransferase (Gpam)
3. LysoPA(a-25:0/0:0) + Anteisotridecanoyl-CoA => Coenzyme A + PA(a-25:0/a-13:0); catalysed by 1-Acyl-sn-glycerol-3-phosphate acyltransferase (Agpat2)
4. PA(a-25:0/a-13:0) + Water => DG(a-25:0/a-13:0/0:0) + Phosphate; catalysed by Phosphatidate phosphatase (Lpin1)
5. DG(a-25:0/a-13:0/0:0) + Octanoyl-CoA => TG(a-25:0/a-13:0/8:0) + Coenzyme A; catalysed by Diacylglycerol O-acyltransferase

Pathway: De Novo Triacylglycerol Biosynthesis TG(a-25:0/a-13:0/8:0) (PW148648)